A KEGG organism pathway
Organism: Ipomoea triloba (trilobed morning glory) (Eukaryotes > Plants > Eudicots > Morning-glory family)
Projected from a reference pathway through KEGG orthologs, so not all of it need apply to this organism.

Reaction sequence 1
1) ADP => dADP. dADP + Thioredoxin disulfide + H2O <=> Thioredoxin + ADP (R02017, EC 1.17.4.1). Catalysed by ribonucleoside-diphosphate reductase subunit M1: 116011824, 116020920; ribonucleoside-diphosphate reductase subunit M2: 116017517, 116021836.
2) dADP <=> dATP. ATP + dADP <=> ADP + dATP (R01137, EC 2.7.4.6). Catalysed by nucleoside-diphosphate kinase: 115996764, 116016452, 116032914.
3) New starting compound: GDP => dGDP. dGDP + Thioredoxin disulfide + H2O <=> GDP + Thioredoxin (R02019, EC 1.17.4.1). Catalysed by ribonucleoside-diphosphate reductase subunit M1: 116011824, 116020920; ribonucleoside-diphosphate reductase subunit M2: 116017517, 116021836.
4) dGDP <=> dGTP. ATP + dGDP <=> ADP + dGTP (R01857, EC 2.7.4.6). Catalysed by nucleoside-diphosphate kinase: 115996764, 116016452, 116032914.
5) New starting compound: CDP => dCDP. dCDP + Thioredoxin disulfide + H2O <=> Thioredoxin + CDP (R02024, EC 1.17.4.1). Catalysed by ribonucleoside-diphosphate reductase subunit M1: 116011824, 116020920; ribonucleoside-diphosphate reductase subunit M2: 116017517, 116021836.
6) dCDP <=> dCTP. ATP + dCDP <=> ADP + dCTP (R02326, EC 2.7.4.6). Catalysed by nucleoside-diphosphate kinase: 115996764, 116016452, 116032914.
7) New starting compound: UDP <=> dUDP. dUDP + Thioredoxin disulfide + H2O <=> Thioredoxin + UDP (R02018, EC 1.17.4.1). Catalysed by ribonucleoside-diphosphate reductase subunit M1: 116011824, 116020920; ribonucleoside-diphosphate reductase subunit M2: 116017517, 116021836.
8) dUDP <=> dUTP. ATP + dUDP <=> ADP + dUTP (R02331, EC 2.7.4.6). Catalysed by nucleoside-diphosphate kinase: 115996764, 116016452, 116032914.

Reaction sequence 2
1) UDP <=> dUDP. Reaction R02018 (116011824, 116020920, 116017517, 116021836), as in step 7 of reaction sequence 1.
2) dUDP <=> dUTP. Reaction R02331 (115996764, 116016452, 116032914), as in step 8 of reaction sequence 1.
3) dUTP => dUMP. dUTP + H2O <=> dUMP + Diphosphate (R02100, EC 3.6.1.23). Catalysed by dUTP diphosphatase: 116006541, 116021542, 116027977, 116028921.
4) dUMP => dTMP. dUMP + 5,10-Methylenetetrahydrofolate <=> Dihydrofolate + dTMP (R02101, EC 2.1.1.45). Catalysed by dihydrofolate reductase / thymidylate synthase: 116030408, 116032351.
5) dTMP => dTDP. ATP + dTMP <=> ADP + dTDP (R02094, EC 2.7.4.9). Catalysed by dTMP kinase: 116004197, 116017481.
6) dTDP <=> dTTP. ATP + dTDP <=> ADP + dTTP (R02093, EC 2.7.4.6). Catalysed by nucleoside-diphosphate kinase: 115996764, 116016452, 116032914.

Reaction sequence 3
1) IMP => Xanthosine 5'-phosphate. IMP + NAD+ + H2O <=> Xanthosine 5'-phosphate + NADH + H+ (R01130, EC 1.1.1.205). Catalysed by IMP dehydrogenase: 116028402.
2) Xanthosine 5'-phosphate => GMP. ATP + Xanthosine 5'-phosphate + Ammonia <=> AMP + Diphosphate + GMP (R01230, EC 6.3.5.2). Catalysed by GMP synthase (glutamine-hydrolysing): 116029420. Alternatively: ATP + Xanthosine 5'-phosphate + L-Glutamine + H2O <=> AMP + Diphosphate + GMP + L-Glutamate (R01231, EC 6.3.5.2). Catalysed by GMP synthase (glutamine-hydrolysing): 116029420.
3) GMP <=> GDP. ATP + GMP <=> ADP + GDP (R00332, EC 2.7.4.8). Catalysed by guanylate kinase: 116000969, 116006568.
4) GDP <=> GTP. ATP + GDP <=> ADP + GTP (R00330, EC 2.7.4.6). Catalysed by nucleoside-diphosphate kinase: 115996764, 116016452, 116032914.

Reaction sequence 4
1) UMP <=> UDP. ATP + UMP <=> ADP + UDP (R00158, EC 2.7.4.14, 2.7.4.22). Catalysed by uridylate kinase: 116021074; UMP-CMP kinase: 115997554, 116017829, 116019154, 116028547, 116028787.
2) UDP <=> UTP. ATP + UDP <=> ADP + UTP (R00156, EC 2.7.4.6). Catalysed by nucleoside-diphosphate kinase: 115996764, 116016452, 116032914.
3) UTP => CTP. ATP + UTP + Ammonia <=> ADP + Orthophosphate + CTP (R00571, EC 6.3.4.2). Catalysed by CTP synthase: 115996045, 115999227, 116004587, 116027140, 116032746. Alternatively: ATP + UTP + L-Glutamine + H2O <=> ADP + Orthophosphate + CTP + L-Glutamate (R00573, EC 6.3.4.2). Catalysed by CTP synthase: 115996045, 115999227, 116004587, 116027140, 116032746.
4) CTP <=> CDP. ATP + CDP <=> ADP + CTP (R00570, EC 2.7.4.6). Catalysed by nucleoside-diphosphate kinase: 115996764, 116016452, 116032914.

Reaction sequence 5
1) IMP => N6-(1,2-Dicarboxyethyl)-AMP. GTP + IMP + L-Aspartate <=> GDP + Orthophosphate + N6-(1,2-Dicarboxyethyl)-AMP (R01135, EC 6.3.4.4). Catalysed by adenylosuccinate synthase: 116032062.
2) N6-(1,2-Dicarboxyethyl)-AMP => AMP. N6-(1,2-Dicarboxyethyl)-AMP <=> Fumarate + AMP (R01083, EC 4.3.2.2). Catalysed by adenylosuccinate lyase: 116005212, 116007630.
3) AMP <=> ADP. ATP + AMP <=> 2 ADP (R00127, EC 2.7.4.3). Catalysed by adenylate kinase: 115996668, 116003048, 116013390, 116013556, 116014942, 116024642, 116024845; adenylate kinase: 116025645.
4) ADP <=> ATP. ATP + NDP <=> ADP + Nucleoside triphosphate (R00331, EC 2.7.4.6). Catalysed by nucleoside-diphosphate kinase: 115996764, 116016452, 116032914.

Reaction sequence 6 (genes listed for only part of it)
1) AMP => IMP. AMP + H2O <=> IMP + Ammonia (R00181, EC 3.5.4.6). Catalysed by AMP deaminase: 116006609, 116025754.
2) IMP => Inosine. IMP + H2O <=> Inosine + Orthophosphate (R01126, EC 3.1.3.5). Catalysed by 5'/3'-nucleotidase: 115997038, 116005803, 116016681, 116017806, 116019227, 116025294, 116025301, 116025310.
3) From the substrate of step 1: AMP => Adenosine. AMP + H2O <=> Adenosine + Orthophosphate (R00183, EC 3.1.3.5). Catalysed by 5'/3'-nucleotidase: 115997038, 116005803, 116016681, 116017806, 116019227, 116025294, 116025301, 116025310.
4) Adenosine => Inosine. Reaction R01560. No gene is listed for this step.
5) Inosine <=> Hypoxanthine. Reaction R01863. No gene is listed for this step.
6) Hypoxanthine => Xanthine. Hypoxanthine + NAD+ + H2O <=> Xanthine + NADH + H+ (R01768, EC 1.17.1.4). Catalysed by xanthine dehydrogenase/oxidase: 116003533. Alternatively: Hypoxanthine + Oxygen + H2O <=> Xanthine + Hydrogen peroxide (R01769, EC 1.17.3.2). Catalysed by xanthine dehydrogenase/oxidase: 116003533.
7) Xanthine => Urate. Xanthine + NAD+ + H2O <=> Urate + NADH + H+ (R02103, EC 1.17.1.4). Catalysed by xanthine dehydrogenase/oxidase: 116003533. Alternatively: Xanthine + H2O + Oxygen <=> Urate + Hydrogen peroxide (R02107, EC 1.17.3.2). Catalysed by xanthine dehydrogenase/oxidase: 116003533.

Further reactions
- GMP => Guanosine. GMP + H2O <=> Guanosine + Orthophosphate (R01227, EC 3.1.3.5). Catalysed by 5'/3'-nucleotidase: 115997038, 116005803, 116016681, 116017806, 116019227, 116025294, 116025301, 116025310.
- ADP => AMP. ADP + H2O <=> AMP + Orthophosphate (R00122, EC 3.6.1.5). Catalysed by apyrase: 116025300; apyrase: 115996439, 116015171, 116015328, 116017226, 116017280, 116030988.
- Adenine <=> AMP. AMP + Diphosphate <=> Adenine + 5-Phospho-alpha-D-ribose 1-diphosphate (R00190, EC 2.4.2.7). Catalysed by adenine phosphoribosyltransferase: 116010566, 116016715, 116021643, 116023772, 116026758, 116027645.
- Hypoxanthine => IMP. IMP + Diphosphate <=> Hypoxanthine + 5-Phospho-alpha-D-ribose 1-diphosphate (R01132, EC 2.4.2.8). Catalysed by hypoxanthine phosphoribosyltransferase: 116014470.
- GDP => GMP. GDP + H2O <=> GMP + Orthophosphate (R00328, EC 3.6.1.5). Catalysed by apyrase: 116025300; apyrase: 115996439, 116015171, 116015328, 116017226, 116017280, 116030988.
- dGMP => Deoxyguanosine. dGMP + H2O <=> Deoxyguanosine + Orthophosphate (R01968, EC 3.1.3.5, 3.1.3.89). Catalysed by 5'/3'-nucleotidase: 115997038, 116005803, 116016681, 116017806, 116019227, 116025294, 116025301, 116025310; 5'-deoxynucleotidase: 116024588, 116025040.
- Guanine => GMP. GMP + Diphosphate <=> Guanine + 5-Phospho-alpha-D-ribose 1-diphosphate (R01229, EC 2.4.2.8). Catalysed by hypoxanthine phosphoribosyltransferase: 116014470.
- dGMP <=> dGDP. ATP + dGMP <=> ADP + dGDP (R02090, EC 2.7.4.8). Catalysed by guanylate kinase: 116000969, 116006568.
- CDP => CMP. CDP + H2O <=> CMP + Orthophosphate (R00514, EC 3.6.1.5). Catalysed by apyrase: 116025300; apyrase: 115996439, 116015171, 116015328, 116017226, 116017280, 116030988.
- Uracil => UMP. UMP + Diphosphate <=> Uracil + 5-Phospho-alpha-D-ribose 1-diphosphate (R00966, EC 2.4.2.9). Catalysed by uracil phosphoribosyltransferase: 115998316, 116006323.
- UMP => Uridine. UMP + H2O <=> Uridine + Orthophosphate (R00963, EC 3.1.3.5). Catalysed by 5'/3'-nucleotidase: 115997038, 116005803, 116016681, 116017806, 116019227, 116025294, 116025301, 116025310.
- Uridine => UMP. ATP + Uridine <=> ADP + UMP (R00964, EC 2.7.1.48). Catalysed by uridine kinase: 115998741, 116002849, 116010556, 116020546, 116021901, 116022973, 116025453.
- Uridine => UMP. GTP + Uridine <=> GDP + UMP (R00968, EC 2.7.1.48). Catalysed by uridine kinase: 115998741, 116002849, 116010556, 116020546, 116021901, 116022973, 116025453.
- Uridine => Uracil. Uridine + H2O <=> Uracil + D-Ribose (R01080, EC 3.2.2.3). Catalysed by uridine nucleosidase: 115996784, 116006649, 116016686.
- CMP => Cytidine. CMP + H2O <=> Cytidine + Orthophosphate (R00511, EC 3.1.3.5, 3.1.3.91). Catalysed by 5'/3'-nucleotidase: 115997038, 116005803, 116016681, 116017806, 116019227, 116025294, 116025301, 116025310; 7-methylguanosine nucleotidase: 116019343, 116020950.
- Cytidine => CMP. ATP + Cytidine <=> ADP + CMP (R00513, EC 2.7.1.48). Catalysed by uridine kinase: 115998741, 116002849, 116010556, 116020546, 116021901, 116022973, 116025453.
- CMP <=> CDP. ATP + CMP <=> ADP + CDP (R00512, EC 2.7.4.14). Catalysed by UMP-CMP kinase: 115997554, 116017829, 116019154, 116028547, 116028787.
- Cytidine => CMP. GTP + Cytidine <=> GDP + CMP (R00517, EC 2.7.1.48). Catalysed by uridine kinase: 115998741, 116002849, 116010556, 116020546, 116021901, 116022973, 116025453.
- Cytidine => Uridine. Cytidine + H2O <=> Uridine + Ammonia (R01878, EC 3.5.4.5). Catalysed by cytidine deaminase: 115998122, 116011683.
- dCTP => dCMP. dCTP + H2O <=> dCMP + Diphosphate (R01668, EC 3.6.1.12). Catalysed by dCTP diphosphatase: 116002863, 116005058, 116005063, 116005179, 116015492, 116015581, 116023131.
- dCMP => dUMP. dCMP + H2O <=> dUMP + Ammonia (R01663, EC 3.5.4.12). Catalysed by dCMP deaminase: 115997178.
- dUMP => dUDP. ATP + dUMP <=> ADP + dUDP (R02098, EC 2.7.4.9). Catalysed by dTMP kinase: 116004197, 116017481.
- dUMP => Deoxyuridine. dUMP + H2O <=> Deoxyuridine + Orthophosphate (R02102, EC 3.1.3.5, 3.1.3.89). Catalysed by 5'/3'-nucleotidase: 115997038, 116005803, 116016681, 116017806, 116019227, 116025294, 116025301, 116025310; 5'-deoxynucleotidase: 116024588, 116025040.
- Deoxyuridine => dUMP. ATP + Deoxyuridine <=> ADP + dUMP (R02099, EC 2.7.1.21). Catalysed by thymidine kinase: 115997476, 116006161, 116030441.
- dCMP => Deoxycytidine. dCMP + H2O <=> Deoxycytidine + Orthophosphate (R01664, EC 3.1.3.5, 3.1.3.89). Catalysed by 5'/3'-nucleotidase: 115997038, 116005803, 116016681, 116017806, 116019227, 116025294, 116025301, 116025310; 5'-deoxynucleotidase: 116024588, 116025040.
- dCMP <=> dCDP. ATP + dCMP <=> ADP + dCDP (R01665, EC 2.7.4.14). Catalysed by UMP-CMP kinase: 115997554, 116017829, 116019154, 116028547, 116028787.
- Deoxycytidine => Deoxyuridine. Deoxycytidine + H2O <=> Deoxyuridine + Ammonia (R02485, EC 3.5.4.5). Catalysed by cytidine deaminase: 115998122, 116011683.
- dTMP => Thymidine. dTMP + H2O <=> Thymidine + Orthophosphate (R01569, EC 3.1.3.5, 3.1.3.89). Catalysed by 5'/3'-nucleotidase: 115997038, 116005803, 116016681, 116017806, 116019227, 116025294, 116025301, 116025310; 5'-deoxynucleotidase: 116024588, 116025040.
- Thymidine => dTMP. ATP + Thymidine <=> ADP + dTMP (R01567, EC 2.7.1.21). Catalysed by thymidine kinase: 115997476, 116006161, 116030441.
- dTDP => dTMP. dTDP + H2O <=> dTMP + Orthophosphate (R02092, EC 3.6.1.5). Catalysed by apyrase: 116025300; apyrase: 115996439, 116015171, 116015328, 116017226, 116017280, 116030988.
- dTTP => dTDP. dTTP + H2O <=> dTDP + Orthophosphate (R02095, EC 3.6.1.5). Catalysed by apyrase: 116025300; apyrase: 115996439, 116015171, 116015328, 116017226, 116017280, 116030988.
- Adenosine <=> AMP. ATP + Adenosine <=> ADP + AMP (R00185, EC 2.7.1.20). Catalysed by adenosine kinase: 116022521, 116028336.
- Xanthine => Xanthosine 5'-phosphate. Xanthosine 5'-phosphate + Diphosphate <=> Xanthine + 5-Phospho-alpha-D-ribose 1-diphosphate (R02142, EC 2.4.2.8). Catalysed by hypoxanthine phosphoribosyltransferase: 116014470.
- Xanthosine 5'-phosphate => Xanthosine. Xanthosine 5'-phosphate + H2O <=> Xanthosine + Orthophosphate (R02719, EC 3.1.3.5). Catalysed by 5'/3'-nucleotidase: 115997038, 116005803, 116016681, 116017806, 116019227, 116025294, 116025301, 116025310.
- ATP => ADP. ATP + H2O <=> ADP + Orthophosphate (R00086, EC 3.6.1.15, 3.6.1.5). Catalysed by apyrase: 116025300; nucleoside-triphosphatase: 116020708; apyrase: 115996439, 116015171, 116015328, 116017226, 116017280, 116030988.
- GTP => GDP. GTP + H2O <=> GDP + Orthophosphate (R00335, EC 3.6.1.5). Catalysed by apyrase: 116025300; apyrase: 115996439, 116015171, 116015328, 116017226, 116017280, 116030988.
- UTP => UDP. UTP + H2O <=> UDP + Orthophosphate (R00159, EC 3.6.1.5). Catalysed by apyrase: 116025300; apyrase: 115996439, 116015171, 116015328, 116017226, 116017280, 116030988.
- CTP => CDP. CTP + H2O <=> CDP + Orthophosphate (R00569, EC 3.6.1.5). Catalysed by apyrase: 116025300; apyrase: 115996439, 116015171, 116015328, 116017226, 116017280, 116030988.
- XTP => Xanthosine 5'-phosphate. XTP + H2O <=> Xanthosine 5'-phosphate + Diphosphate (R02720, EC 3.6.1.66). Catalysed by XTP/dITP diphosphohydrolase: 116016417.
- dIDP <=> dITP. ATP + dIDP <=> ADP + dITP (R03530, EC 2.7.4.6). Catalysed by nucleoside-diphosphate kinase: 115996764, 116016452, 116032914.
- dITP => 2'-Deoxyinosine 5'-phosphate. dITP + H2O <=> 2'-Deoxyinosine 5'-phosphate + Diphosphate (R03531, EC 3.6.1.66). Catalysed by XTP/dITP diphosphohydrolase: 116016417.
- 2'-Deoxyinosine 5'-phosphate => Deoxyinosine. 2'-Deoxyinosine 5'-phosphate + H2O <=> Deoxyinosine + Orthophosphate (R12958, EC 3.1.3.5, 3.1.3.89). Catalysed by 5'/3'-nucleotidase: 115997038, 116005803, 116016681, 116017806, 116019227, 116025294, 116025301, 116025310; 5'-deoxynucleotidase: 116024588, 116025040.
- ITP => IDP. ITP + H2O <=> IDP + Orthophosphate (R00719, EC 3.6.1.5). Catalysed by apyrase: 116025300; apyrase: 115996439, 116015171, 116015328, 116017226, 116017280, 116030988.
- IDP <=> ITP. ATP + IDP <=> ADP + ITP (R00722, EC 2.7.4.6). Catalysed by nucleoside-diphosphate kinase: 115996764, 116016452, 116032914.
- IDP => IMP. IDP + H2O <=> IMP + Orthophosphate (R00961, EC 3.6.1.5). Catalysed by apyrase: 116025300; apyrase: 115996439, 116015171, 116015328, 116017226, 116017280, 116030988.
- dAMP <=> dADP. ATP + dAMP <=> ADP + dADP (R01547, EC 2.7.4.3). Catalysed by adenylate kinase: 115996668, 116003048, 116013390, 116013556, 116014942, 116024642, 116024845; adenylate kinase: 116025645.
- dAMP => Deoxyadenosine. dAMP + H2O <=> Deoxyadenosine + Orthophosphate (R02088, EC 3.1.3.5, 3.1.3.89). Catalysed by 5'/3'-nucleotidase: 115997038, 116005803, 116016681, 116017806, 116019227, 116025294, 116025301, 116025310; 5'-deoxynucleotidase: 116024588, 116025040.

Name of this pathway: Nucleotide metabolism - Ipomoea triloba (trilobed morning glory)
KEGG pathway itr01232
Class: Pathway map

Modules complete in this genome
- Adenine ribonucleotide biosynthesis, IMP => ADP,ATP (M00049)
- Guanine ribonucleotide biosynthesis, IMP => GDP,GTP (M00050)
- Pyrimidine ribonucleotide biosynthesis, UMP => UDP/UTP,CDP/CTP (M00052)
- Deoxyribonucleotide biosynthesis, ADP/GDP/CDP/UDP => dATP/dGTP/dCTP/dUTP (M00053)
- Pyrimidine deoxyribonucleotide biosynthesis, UDP => dTTP (M00938)
